One subsystem of EMBL GEMs Alistipes indistinctus YIT 12060, a genome-scale metabolic model of Alistipes indistinctus YIT 12060: 53 reactions and 36 genes.
The model file names no subsystems; reactions are grouped by the subsystem or pathway that their identifiers have in BiGG, VMH, KEGG or MetaCyc, so a group may be only a fragment of its pathway.

reaction | equation | compartment | EC | gene rule | PMID
2 Phosphoglycolate transport inout via proton symport | H+ [extracellular space] + 2-Phosphoglycolate [extracellular space] <=> 2-Phosphoglycolate [cytosol] + H+ [cytosol] | several | - | - | -
L arabinitol transport via passive diffusion | L Arabinitol [extracellular space] <=> L Arabinitol [cytosol] | several | - | - | -
N-Acetyl-D-glucosamine transport via PEP:Pyr PTS | Phosphoenolpyruvate [cytosol] + N-Acetyl-D-glucosamine [extracellular space] => N-Acetyl-D-glucosamine 6-phosphate [cytosol] + Pyruvate [cytosol] | several | - | - | -
Adenosine transport in via proton symport | Adenosine [extracellular space] + H+ [extracellular space] => Adenosine [cytosol] + H+ [cytosol] | several | - | NQ495_RS03180 | -
Calcium efflux  via ABC system | ATP [cytosol] + Calcium [cytosol] + H2O [cytosol] => ADP [cytosol] + H+ [cytosol] + Phosphate [cytosol] + Calcium [extracellular space] | several | 3.6.3, 3.6.3.8 | NQ495_RS04615 | -
Cadminum transport out via antiport | Cadmium [cytosol] + H+ [extracellular space] + Potassium [extracellular space] => H+ [cytosol] + Potassium [cytosol] + Cadmium [extracellular space] | several | - | NQ495_RS05540 | -
Citrate transport in via Ni complex | Citrate [extracellular space] + H+ [extracellular space] + Nickel [extracellular space] => Citrate [cytosol] + H+ [cytosol] + Nickel [cytosol] | several | - | - | -
Cobalt (Co+2) transport via diffusion (extracellular to cytoplasm) | Co2+ [cytosol] <=> Co2+ [extracellular space] | several | - | - | -
Copper export via ATPase | ATP [cytosol] + Cu2+ [cytosol] + H2O [cytosol] => ADP [cytosol] + H+ [cytosol] + Phosphate [cytosol] + Cu2+ [extracellular space] | several | 3.6.3.4 | NQ495_RS11115 | -
Cys Gly transport in via symport | Cys-Gly [extracellular space] + H+ [extracellular space] => Cys-Gly [cytosol] + H+ [cytosol] | several | - | - | -
Cytidine transport in via proton symport | Cytidine [extracellular space] + H+ [extracellular space] => Cytidine [cytosol] + H+ [cytosol] | several | - | NQ495_RS03180 | -
Dodecanoate transport via proton symport | Dodecanoate (n-C12:0) [periplasm] + H+ [periplasm] => Dodecanoate (n-C12:0) [cytosol] + H+ [cytosol] | several | - | - | -
Dihydroxyacetone transport via facilitated diffusion | Dihydroxyacetone [extracellular space] <=> Dihydroxyacetone [cytosol] | several | - | - | -
Iron (II) transport via ABC system | ATP [cytosol] + H2O [cytosol] + Fe2+ [extracellular space] => ADP [cytosol] + Fe2+ [cytosol] + H+ [cytosol] + Phosphate [cytosol] | several | - | feoB or era | -
Iron  III  dicitrate transport via ABC system | ATP [cytosol] + H2O [cytosol] + 2 Citrate [extracellular space] + Fe3+ [extracellular space] => ADP [cytosol] + 2 Citrate [cytosol] + Fe3+ [cytosol] + H+ [cytosol] + Phosphate [cytosol] | several | - | WP_009133485.1 | -
D galactose transport in via proton symport | D-Galactose [extracellular space] + H+ [extracellular space] => D-Galactose [cytosol] + H+ [cytosol] | several | - | NQ495_RS06015 | -
Galactitol transport via PEP:Pyr PTS | Phosphoenolpyruvate [cytosol] + Galactitol [extracellular space] => Galactitol 1-phosphate [cytosol] + Pyruvate [cytosol] | several | - | - | -
D-galacturonate transport via proton symport, reversible | D-Galacturonate [extracellular space] + H+ [extracellular space] <=> D-Galacturonate [cytosol] + H+ [cytosol] | several | - | NQ495_RS06765 or NQ495_RS06700 or NQ495_RS03505 | -
D-glucuronate transport via proton symport, reversible | D-Glucuronate [extracellular space] + H+ [extracellular space] <=> D-Glucuronate [cytosol] + H+ [cytosol] | several | - | NQ495_RS06765 or NQ495_RS06700 or NQ495_RS03505 | -
Glucan transport via ATP transporter | ATP [cytosol] + H2O [cytosol] + Beta-1,3/1,4-glucan (Barley, n=6, Glc beta1->3,4 Glc) [extracellular space] => ADP [cytosol] + H+ [cytosol] + Phosphate [cytosol] + Beta-1,3/1,4-glucan (Barley, n=6, Glc beta1->3,4 Glc) [cytosol] | several | - | - | -
Glucan transport via ATP transporter | ATP [cytosol] + H2O [cytosol] + Beta-1,3/1,4-glucan (Barley, n=4, Glc beta1->3,4 Glc) [extracellular space] => ADP [cytosol] + H+ [cytosol] + Phosphate [cytosol] + Beta-1,3/1,4-glucan (Barley, n=4, Glc beta1->3,4 Glc) [cytosol] | several | - | - | -
Glycerol 3 phosphate transport in via proton symport | Glycerol 3-phosphate [extracellular space] + H+ [extracellular space] => Glycerol 3-phosphate [cytosol] + H+ [cytosol] | several | - | NQ495_RS11365 | -
Glycerol-3-phosphate : phosphate antiporter | Phosphate [cytosol] + Glycerol 3-phosphate [extracellular space] => Glycerol 3-phosphate [cytosol] + Phosphate [extracellular space] | several | - | NQ495_RS11365 | -
Hexadecanoate transport via proton symport | H+ [periplasm] + Hexadecanoate (n-C16:0) [periplasm] => H+ [cytosol] + Hexadecanoate (n-C16:0) [cytosol] | several | - | NQ495_RS07830 | -
Inositol transport in via proton symport | H+ [extracellular space] + Myo-Inositol [extracellular space] <=> H+ [cytosol] + Myo-Inositol [cytosol] | several | - | - | -
Potassium ABC transporter | ATP [cytosol] + H2O [cytosol] + Potassium [extracellular space] => ADP [cytosol] + H+ [cytosol] + Potassium [cytosol] + Phosphate [cytosol] | several | 3.6.3.12 | kdpA and kdpB and NQ495_RS08230 | -
Laminoribiose transport via ABC-transporter | ATP [cytosol] + H2O [cytosol] + Laminaribiose [extracellular space] => ADP [cytosol] + H+ [cytosol] + Phosphate [cytosol] + Laminaribiose [cytosol] | several | - | - | -
L lysine transport out via proton antiport reversible | L-Lysine [cytosol] + H+ [extracellular space] => H+ [cytosol] + L-Lysine [extracellular space] | several | - | NQ495_RS06390 | -
Malate HNa lactate antiporter | L-Lactate [cytosol] + Sodium [cytosol] + 2 H+ [extracellular space] + L-Malate [extracellular space] => 2 H+ [cytosol] + L-Malate [cytosol] + L-Lactate [extracellular space] + Sodium [extracellular space] | several | - | nhaC | -
Malate transport via diffusion (periplasm to cytosol) | H+ [periplasm] + L-Malate [periplasm] <=> H+ [cytosol] + L-Malate [cytosol] | several | - | - | -
MALTHPabc | ATP [cytosol] + H2O [cytosol] + Maltoheptaose [extracellular space] => ADP [cytosol] + H+ [cytosol] + Maltoheptaose [cytosol] + Phosphate [cytosol] | several | - | - | -
Mannotetraose transport via ABC transporter | ATP [cytosol] + H2O [cytosol] + Mannotetraose [extracellular space] => ADP [cytosol] + H+ [cytosol] + Phosphate [cytosol] + Mannotetraose [cytosol] | several | - | - | -
Magnesium transport in/out via permease (no H+) | Magnesium [extracellular space] => Magnesium [cytosol] | several | - | WP_040294513.1 | -
Manganese transport via ABC system | ATP [cytosol] + H2O [cytosol] + Mn2+ [extracellular space] => ADP [cytosol] + H+ [cytosol] + Mn2+ [cytosol] + Phosphate [cytosol] | several | 3.6.3.35 | NQ495_RS00545 and NQ495_RS00315 and NQ495_RS00310 | -
Manganese transport in via proton symport | H+ [extracellular space] + Mn2+ [extracellular space] => H+ [cytosol] + Mn2+ [cytosol] | several | - | NQ495_RS05120 | -
O-antigen unit (O5) translocase | H+ [periplasm] + Undecaprenyl diphosphate galactose-rhamnose-mannose-abequose-acetyl [cytosol] => H+ [cytosol] + Undecaprenyl diphosphate galactose-rhamnose-mannose-abequose-acetyl [periplasm] | several | - | - | -
O-antigen unit (O5) translocase | Undecaprenyl diphosphate galactose-rhamnose-mannose-abequose-acetyl [periplasm] => Undecaprenyl diphosphate galactose-rhamnose-mannose-abequose-acetyl [extracellular space] | several | - | - | -
Octadecanoate transport via proton symport | H+ [periplasm] + Octadecanoate (n-C18:0) [periplasm] => H+ [cytosol] + Octadecanoate (n-C18:0) [cytosol] | several | - | - | -
Octadecenoate transport via proton symport | H+ [periplasm] + Octadecenoate (n-C18:1) [periplasm] => H+ [cytosol] + Octadecenoate (n-C18:1) [cytosol] | several | - | - | -
Phosphate transport via ABC system | ATP [cytosol] + H2O [cytosol] + Phosphate [extracellular space] => ADP [cytosol] + H+ [cytosol] + 2 Phosphate [cytosol] | several | 3.6.3.27 | pstB or (pstB and pstA and pstC and NQ495_RS11075) | -
Phosphate transport in/out via three Na+ symporter | 3 Sodium [extracellular space] + Phosphate [extracellular space] => 3 Sodium [cytosol] + Phosphate [cytosol] | several | - | WP_009132849.1 | -
Raffinose transport in via proton symport | H+ [extracellular space] + Raffinose [extracellular space] => H+ [cytosol] + Raffinose [cytosol] | several | - | - | -
Ferredoxin:NAD oxidoreductase ( 2 protons traslocation) | 3 H+ [cytosol] + NAD+ [cytosol] + Ferredoxin (reduced form 4:2) [cytosol] => NADH [cytosol] + 2 H+ [extracellular space] + Ferredoxin (oxidized form 4:2) [cytosol] | several | - | NQ495_RS01940 and rsxC and NQ495_RS01930 and NQ495_RS01920 and nqrC and WP_083818343.1 | -
Sulfur diffusion | Sulfur [extracellular space] <=> Sulfur [cytosol] | several | - | none (spontaneous) | -
Thymidine transport in via proton symport | H+ [extracellular space] + Thymidine [extracellular space] => H+ [cytosol] + Thymidine [cytosol] | several | - | NQ495_RS03180 | -
Tetradecanoate transport via proton symport | H+ [periplasm] + Tetradecanoate (n-C14:0) [periplasm] => H+ [cytosol] + Tetradecanoate (n-C14:0) [cytosol] | several | - | - | -
Xanthine transport in via proton symport | H+ [extracellular space] + Xanthine [extracellular space] => H+ [cytosol] + Xanthine [cytosol] | several | - | NQ495_RS05115 | -
Xylotriose ABC transport | ATP [cytosol] + H2O [cytosol] + Xylotriose [extracellular space] => ADP [cytosol] + H+ [cytosol] + Phosphate [cytosol] + Xylotriose [cytosol] | several | - | - | -
Oligo-xylan ABC transport | ATP [cytosol] + H2O [cytosol] + Xylan (4 backbone units, 1 glcur side chain) [extracellular space] => ADP [cytosol] + H+ [cytosol] + Phosphate [cytosol] + Xylan (4 backbone units, 1 glcur side chain) [cytosol] | several | - | - | -
Xylobiose ABC transport | ATP [cytosol] + H2O [cytosol] + Xylobiose [extracellular space] => ADP [cytosol] + H+ [cytosol] + Phosphate [cytosol] + Xylobiose [cytosol] | several | - | - | -
D-xylose transport in via proton symport | H+ [extracellular space] + D-Xylose [extracellular space] => H+ [cytosol] + D-Xylose [cytosol] | several | - | xylE | -
Zinc transport out via antiport | Zinc [cytosol] + H+ [extracellular space] + Potassium [extracellular space] => H+ [cytosol] + Potassium [cytosol] + Zinc [extracellular space] | several | - | NQ495_RS05540 | -
Zinc transport via ABC system | ATP [cytosol] + H2O [cytosol] + Zinc [extracellular space] => ADP [cytosol] + H+ [cytosol] + Phosphate [cytosol] + Zinc [cytosol] | several | 3.6.3.5 | NQ495_RS00545 and NQ495_RS00315 and NQ495_RS00310 | -

Subsystem: Transport